One subsystem of 1-D-2-2s-3 (bnsb-lab-iith/NAViFluX), a genome-scale metabolic model of Aspergillus fumigatus Af293: 14 reactions and 20 genes.
The model file names no subsystems; reactions are grouped by the subsystem or pathway that their identifiers have in BiGG, VMH, KEGG or MetaCyc, so a group may be only a fragment of its pathway.

- H2O + L-cystathionine → pyruvate + NH3 + L-homocysteine in the cytosol. L-cystathionine L-homocysteine-lyase (deaminating; pyruvate-forming) (EC 4.4.1.13), encoded by AFUA_7G01590 or AFUA_4G03950. Rhea 13968; KEGG R01286.
- pyruvate + NH3 + H2S → H2O + L-cysteine in the cytosol. L-cysteine hydrogen-sulfide-lyase (deaminating; pyruvate-forming) (EC 4.4.1.1, 4.4.1.13, 4.4.1.28), encoded by AFUA_8G04340 or AFUA_7G01590 or AFUA_4G03950. Rhea 24934; KEGG R00782.
- L-cysteine + 2-oxoglutarate ⇌ L-glutamate + 3-mercaptopyruvate in the cytosol. L-Cysteine:2-oxoglutarate aminotransferase (EC 2.6.1.1, 2.6.1.3), encoded by AFUA_1G04160 or AFUA_6G02490 or AFUA_4G10410. Rhea 17444; KEGG R00895.
- L-cysteine + 2-oxoglutarate ⇌ electron + 3-mercaptopyruvate in the cytosol. L-cysteine:2-oxoglutarate aminotransferase (EC 2.6.1.1), encoded by AFUA_1G04160 or AFUA_6G02490 or AFUA_2G09650. KEGG R00896; MetaNetX MNXR96990.
- sulfite + 3-mercaptopyruvate ⇌ pyruvate + thiosulfate in the cytosol. 3-mercaptopyruvate:sulfide sulfurtransferase (EC 2.8.1.2), encoded by AFUA_7G01370. Rhea 21743; KEGG R03105.
- S-adenosyl-L-methionine + L-homocysteine → S-adenosyl-L-homocysteine + L-methionine in the cytosol. S-Adenosyl-L-methionine:L-homocysteine S-methyltransferase (EC 2.1.1.10), encoded by AFUA_5G01500. Rhea 21823; KEGG R00650.
- H2O + S-adenosyl-L-homocysteine → adenosine + L-homocysteine in the cytosol. S-Adenosyl-L-homocysteine hydrolase (EC 3.3.1.1), encoded by AFUA_1G10130. Rhea 21711; KEGG R00192.
- H2O + L-methionine + Oxidized thioredoxin ⇌ Reduced thioredoxin + L-methionine S-oxide in the cytosol. L-methionine:oxidized-thioredoxin S-oxidoreductase (EC 1.8.4.13, 1.8.4.14), encoded by AFUA_2G01360. KEGG R02025.
- H2O + ATP + L-methionine → phosphate + S-adenosyl-L-methionine + diphosphate in the cytosol. ATP:L-methionine S-adenosyltransferase (EC 2.5.1.6), encoded by AFUA_1G10630. Rhea 21083; KEGG R00177; MetaNetX MNXR101407.
- acetyl-CoA + L-homoserine → O-acetyl-L-homoserine + CoA in the cytosol. Acetyl-CoA:L-homoserine O-acetyltransferase (EC 2.3.1.31), encoded by AFUA_1G15350 or met2 [AFUA_5G07210]. Rhea 13704; KEGG R01776.
- O-acetyl-L-homoserine + H2S → acetate + L-homocysteine in the cytosol. O-acetyl-L-homoserine:hydrogen sulfide S-(3-amino-3-carboxypropyl)transferase; O-acetyl-L-homoserine acetate-lyase (adding hydrogen sulfide) (EC 2.5.1.49), encoded by cysD [AFUA_5G04250]. Rhea 27825; KEGG R01287.
- oxygen + L-cysteine → 3-sulfino-L-alanine in the extracellular space. L-Cysteine:oxygen oxidoreductase (EC 1.13.11.20), encoded by AFUA_5G14410. Rhea 20444; KEGG R00893; MetaNetX MNXR96993.
- acetyl-CoA + L-serine → CoA + O-acetyl-L-serine in the cytosol. acetyl-CoA:L-serine O-acetyltransferase (EC 2.3.1.30), encoded by (AFUA_4G11910 and AFUA_4G06010) or (AFUA_4G11910 and AFUA_4G06010 and AFUA_1G09600). Rhea 24563; KEGG R00586.
- H2S + O-acetyl-L-serine → L-cysteine + acetate in the cytosol. O3-acetyl-L-serine:hydrogen-sulfide 2-amino-2-carboxyethyltransferase; O3-acetyl-L-serine acetate-lyase (adding hydrogen sulfide) (EC 2.5.1.47, 2.5.1.65), encoded by AFUA_4G03930 or cysD [AFUA_5G04250]. Rhea 14832; KEGG R00897.

Genes: AFUA_8G04340, AFUA_7G01590, AFUA_4G03950, AFUA_1G04160, AFUA_6G02490, AFUA_4G10410, AFUA_2G09650, AFUA_2G01360, AFUA_1G10130, AFUA_5G01500, AFUA_1G15350, met2, AFUA_1G10630, cysD, AFUA_5G14410, AFUA_7G01370, AFUA_4G03930, AFUA_4G11910, AFUA_4G06010, AFUA_1G09600

Subsystem: Cysteine and methionine metabolism